One subsystem of S99_minglc_871_04-11-2021 (andreas-wagner-uzh/community-assembly-2022), a genome-scale metabolic model of an organism or community that the file does not name: 7 reactions.
The model file names no subsystems; reactions are grouped by the subsystem or pathway that their identifiers have in BiGG, VMH, KEGG or MetaCyc, so a group may be only a fragment of its pathway.

1. trans-Cinnamate:CoA ligase (AMP-forming)
   ATP + CoA + cinnm → PPi + AMP + Cinnamoyl-CoA  (cytosol)

2. trans-cinnamate,NADPH:oxygen oxidoreductase (4-hydroxylating)
   NADPH + O2 + H+ + Cinnamoyl-CoA → H2O + NADP + 4-Coumaroyl-CoA  (cytosol)

3. 4-Coumaroyl-CoA:shikimate O-(hydroxycinnamoyl)transferase
   4-Coumaroyl-CoA + skm → CoA + 4-Coumaroylshikimate  (cytosol)

4. trans-5-O-(4-coumaroyl)-D-shikimate,NADPH:oxygen oxidoreductase
   NADPH + O2 + H+ + 4-Coumaroylshikimate → H2O + NADP + 5-O-Caffeoylshikimic acid  (cytosol)

5. 5-O-caffeoylshikimic acid:shikimate hydroxycinnamoyltransferase
   CoA + 5-O-Caffeoylshikimic acid → Caffeoyl-CoA + skm  (cytosol)

6. sinapoyl aldehyde:NADP oxidoreductase
   H2O + NADP + Sinapaldehyde → NADPH + H+ + Sinapate  (cytosol)

7. trans-5-O-(4-coumaroyl)-D-quinate,NADPH:oxygen oxidoreductase
   NADPH + O2 + H+ + p-Coumaroyl quinic acid → H2O + NADP + Chlorogenate  (cytosol)

Subsystem: Phenylpropanoid biosynthesis